Pseudomonas_E_iridis_S13_bc10_testmultiplegenomes (TheMEMOLab/SalmonMicrobialGenomeAtlas_SMGA): genome-scale metabolic model of an organism or community that the file does not name
File Pseudomonas_E_iridis_S13_bc10_testmultiplegenomes.mat in the GitHub repository TheMEMOLab/SalmonMicrobialGenomeAtlas_SMGA.

The model has 1499 reactions, 1317 metabolites and 1267 genes. Metabolites by compartment: cytosol 1179, extracellular space 138.
The model file names no subsystems; reactions are grouped by the subsystem or pathway that their identifiers have in BiGG, VMH, KEGG or MetaCyc, so a group may be only a fragment of its pathway.

Subsystems (reactions, genes):
- Reactions with no subsystem: 346, 268
- Transport: 177, 273
- Exchange/demand reaction: 133, 0
- Purine metabolism: 72, 70
- Pyrimidine metabolism: 45, 36
- Porphyrin and chlorophyll metabolism: 37, 36
- Arginine and proline metabolism: 35, 60
- Fatty acid biosynthesis: 35, 25
- Glycine, serine and threonine metabolism: 31, 61
- Cysteine and methionine metabolism: 25, 34
- Phenylalanine, tyrosine and tryptophan biosynthesis: 22, 23
- Pentose phosphate pathway: 21, 21
- Alanine, aspartate and glutamate metabolism: 20, 53
- Valine, leucine and isoleucine degradation: 19, 22
- Glycolysis / Gluconeogenesis: 18, 29
- Lipopolysaccharide biosynthesis: 18, 19
- Nicotinate and nicotinamide metabolism: 16, 18
- Histidine metabolism: 16, 22
- Ubiquinone and other terpenoid-quinone biosynthesis: 15, 20
- Glyoxylate and dicarboxylate metabolism: 14, 23
- Pantothenate and CoA biosynthesis: 14, 11
- Fatty acid elongation: 14, 14
- Fatty Acid Degradation: 12, 28
- Folate biosynthesis: 12, 17
- Lysine biosynthesis: 12, 11
- Valine, leucine and isoleucine biosynthesis: 12, 10
- Vitamin B6 metabolism: 11, 9
- Citrate cycle (TCA cycle): 11, 14
- Amino sugar and nucleotide sugar metabolism: 10, 10
- Pyruvate metabolism: 10, 11
- Terpenoid backbone biosynthesis: 10, 6
- Riboflavin metabolism: 9, 8
- Thiamine metabolism: 9, 6
- Starch and sucrose metabolism: 8, 7
- Lysine degradation: 8, 7
- Fructose and mannose metabolism: 8, 11
- One carbon pool by folate: 8, 10
- biotin biosynthesis I: 8, 11
- Exchange and demand reactions: 7, 0
- Phenylalanine metabolism: 7, 24
- Propanoate metabolism: 7, 11
- Peptidoglycan biosynthesis: 7, 6
- Glutathione metabolism: 6, 12
- Galactose metabolism: 6, 9
- Streptomycin biosynthesis: 6, 10
- Glycerophospholipid metabolism: 6, 6
- Biotin metabolism: 6, 5
- Benzoate degradation: 6, 13
- Ascorbate and aldarate metabolism: 6, 5
- Nitrogen metabolism: 5, 7
- Pentose and glucuronate interconversions: 5, 8
- Methane metabolism: 5, 4
- molybdenum cofactor biosynthesis: 5, 7
- superpathway of chorismate metabolism: 4, 6
- beta-Alanine metabolism: 4, 8
- Sulfur metabolism: 4, 11
- D-Glutamine and D-glutamate metabolism: 3, 3
- Synthesis and degradation of ketone bodies: 3, 4
- Tryptophan metabolism: 3, 3
- Glycerolipid metabolism: 3, 9
- adenosylcobalamin biosynthesis II (aerobic): 3, 3
- D-Alanine metabolism: 2, 3
- Carbon fixation pathways in prokaryotes: 2, 3
- Phosphonate and phosphinate metabolism: 2, 2
- Carbon fixation in photosynthetic organisms: 2, 2
- Inositol phosphate metabolism: 2, 1
- Tyrosine metabolism: 2, 3
- Caprolactam degradation: 2, 3
- Aminobenzoate degradation: 2, 5
- long-chain fatty acid activation: 2, 5
- Lipoic acid metabolism: 2, 1
- glycerol-3-phosphate to cytochrome bo oxidase electron transfer: 2, 2
- Lipid A-core biosynthesis (E. coli K-12): 2, 2
- aerobic respiration I (cytochrome c): 2, 11
- S-methyl-5'-thioadenosine degradation III: 2, 2
- thiazole biosynthesis II (aerobic bacteria): 2, 3
- bis(guanylyl molybdenum cofactor) biosynthesis: 2, 1
- (aminomethyl)phosphonate degradation: 1, 1
- Tropane, piperidine and pyridine alkaloid biosynthesis: 1, 1
- iron reduction and absorption: 1, 0
- pyruvate fermentation to acetate and lactate I: 1, 3
- Taurine and hypotaurine metabolism: 1, 1
- superoxide radicals degradation: 1, 3
- Chloroalkane and chloroalkene degradation: 1, 1
- pentose phosphate pathway (oxidative branch) I: 1, 2
- glycerol degradation V: 1, 3
- choline-O-sulfate degradation: 1, 1
- Butanoate metabolism: 1, 7
- superpathway of (Kdo)2-lipid A biosynthesis: 1, 1
- homospermidine biosynthesis: 1, 1
- L-lysine biosynthesis I: 1, 1
- L-carnitine degradation II: 1, 1
- Biosynthesis of siderophore group nonribosomal peptides: 1, 7
- Selenocompound metabolism: 1, 1
- Cyanoamino acid metabolism: 1, 2
- Styrene degradation: 1, 2
- rubber biosynthesis: 1, 1
- Butirosin and neomycin biosynthesis: 1, 1
- superpathway of purine nucleotides de novo biosynthesis II: 1, 1
- formaldehyde oxidation II (glutathione-dependent): 1, 1
- glycerol degradation I: 1, 1
- Geraniol degradation: 1, 1
- 9-decynoate biosynthesis: 1, 4
- enterobacterial common antigen biosynthesis: 1, 1
- ATP biosynthesis: 1, 9
- superpathway of histidine, purine, and pyrimidine biosynthesis: 1, 1
- ketogluconate metabolism: 1, 1
- sporopollenin precursors biosynthesis: 1, 1
- Biosynthesis of unsaturated fatty acids: 1, 1
- superpathway of methylglyoxal degradation: 1, 1
- TCA cycle VII (acetate-producers): 1, 2
- superpathway of phospholipid biosynthesis I (bacteria): 1, 1
- heterolactic fermentation: 1, 1
- thiamine diphosphate biosynthesis I (E. coli): 1, 1
- lipoate biosynthesis and incorporation III (Bacillus): 1, 1
- L-lysine degradation VII: 1, 0
- guanylyl molybdenum cofactor biosynthesis: 1, 1
- glycogen degradation I: 1, 1
- cytidylyl molybdenum cofactor biosynthesis: 1, 1
- biotin biosynthesis II: 1, 1
- pyoverdine I biosynthesis: 1, 1
- arsenic detoxification (yeast): 1, 1
- methylerythritol phosphate pathway I: 1, 1
- methanogenesis from H2 and CO2: 1, 1
- cyanophycin metabolism: 1, 1
- prenylated FMNH2 biosynthesis: 1, 2

Biomass reaction GramNegativeBiomass auto biomass: 40.1102 ATP + 35.5403 H2O + 0.00280616 Thiamine diphosphate + 0.00280616 Putrescine + 0.00280616 Riboflavin + 0.00280616 Fe2+ + 0.00280616 Iron (Fe3+) + 0.00280616 Nicotinamide adenine dinucleotide + 0.00280616 Nicotinamide adenine dinucleotide phosphate + 0.219088 L-Glutamate + 0.219088 L-Glutamine + 0.00280616 Reduced glutathione + 0.00280616 Coenzyme A + 0.0908319 UTP + 0.00280616 FMN + 0.00280616 Flavin adenine dinucleotide oxidized + 0.00280616 Pyridoxal 5'-phosphate + 0.127801 L-Methionine + 0.00280616 S-Adenosyl-L-methionine + 0.179456 L-Serine + 0.427934 L-Alanine + 0.00280616 Protoheme + 0.135407 GTP + 0.200831 L-Aspartate + 0.50987 Glycine + 0.00280616 UDP-N-acetyl-D-glucosamine + 0.285438 L-Lysine + 0.200831 L-Asparagine + 0.0841036 CTP + 0.00280616 Sulfate + 0.246697 L-Arginine + 0.184355 L-Proline + 0.0472019 L-Tryptophan + 0.154519 L-Phenylalanine + 0.120677 L-Tyrosine + 0.211073 L-Threonine + 0.0761465 L-Cysteine + 0.00280616 5,6,7,8-Tetrahydrofolate + 0.00280616 10-Formyltetrahydrofolate + 0.00280616 5-Methyltetrahydrofolate + 0.00280616 Biotin + 0.375389 L-Leucine + 0.0131998 DATP + 0.0792636 L-Histidine + 0.352233 L-Valine + 0.00280616 Adenosylcobalamin + 0.0188386 DGTP + 0.00280616 Spermidine + 0.0131998 DTTP + 0.241799 L-Isoleucine + 0.0188386 DCTP + 0.00280616 Siroheme + 0.00280616 Co2+ + 0.0250106 Undecaprenyl diphosphate + 0.00280616 Zinc + 0.00280616 Potassium + 0.00280616 ACP + 0.00280616 Calcium + 0.00280616 Copper + 0.00280616 Magnesium + 0.00280616 Manganese + 0.0311453 Phosphatidylethanolamine (dioctadecanoyl, n-C18:0) + 0.0311453 Phosphatidylglycerol (dioctadecanoyl, n-C18:0) + 0.00280616 Chloride + 0.00280616 Menaquinone 8 + 0.00280616 Ubiquinone-8 + 0.00280616 2-Demethylmenaquinone 8 + 0.0250106 Core oligosaccharide lipid A + 0.0250106 PGP + 0.0311453 Cardiolipin (tetraoctadecanoyl, n-C18:0) + proteinsynth + dnarep + rnatrans => 40 H+ + 40 ADP + 39.9972 Phosphate + Biomass: total + 0.484595 Diphosphate + 0.00280616 5,6-Dimethylbenzimidazole + 0.00280616 Cobinamide + 0.00280616 Apoprotein + 0.0250106 PGPm1